One subsystem of Model Exported from COBRA Toolbox (Porthmeus/MeMoMe), a genome-scale metabolic model of an organism or community that the file does not name: 3 reactions.

Boundary reactions, cytosol, leaves the system: Biomass.
Boundary reactions, extracellular space, leaves the system: H+.
Boundary reactions, extracellular space, enters the system: Phosphate.

Subsystem: (96) Exchange Reaction